One subsystem of Gut microbiome atlas model msp_0169, a genome-scale metabolic model of Roseburia sp. CAG:197 (metagenomic species pangenome msp_0169): 13 reactions.
The model file names no subsystems; reactions are grouped by the subsystem or pathway that their identifiers have in BiGG, VMH, KEGG or MetaCyc, so a group may be only a fragment of its pathway.

- H2O + GTP => Formamidopyrimidine nucleoside triphosphate in the cytosol. GTP 7,8-8,9-dihydrolase (EC 3.5.4.16), no gene assigned.
- H2O + Formamidopyrimidine nucleoside triphosphate <=> Formate + H+ + 2,5-Diaminopyrimidine nucleoside triphosphate in the cytosol. Formamidopyrimidine nucleoside triphosphate 7,8-8,9-dihydrolase (EC 3.5.4.16), no gene assigned.
- 2,5-Diaminopyrimidine nucleoside triphosphate <=> 2,5-Diamino-6-(5'-triphosphoryl-3',4'-trihydroxy-2'-oxopentyl)- amino-4-oxopyrimidine in the cytosol. GTP 7,8-8,9-dihydrolase (EC 3.5.4.16, 6.-.-.-), no gene assigned.
- 2,5-Diamino-6-(5'-triphosphoryl-3',4'-trihydroxy-2'-oxopentyl)- amino-4-oxopyrimidine => H2O + 7,8-Dihydroneopterin 3'-triphosphate in the cytosol. 2-Amino-4-hydroxy-6-(erythro-1,2,3-trihydroxypropyl) (EC 3.5.4.16), no gene assigned.
- 7,8-Dihydroneopterin 3'-triphosphate <=> H+ + Triphosphate + 6-Pyruvoyltetrahydropterin in the cytosol. 2-Amino-4-hydroxy-6-(erythro-1,2,3-trihydroxypropyl) (EC 4.2.3.12), no gene assigned.
- 3 H2O + 7,8-Dihydroneopterin 3'-triphosphate => 3 Phosphate + 3 H+ + Dihydroneopterin in the cytosol. 2-Amino-4-hydroxy-6-(erythro-1,2,3-trihydroxypropyl) (EC 3.1.3.1), no gene assigned.
- Dihydroneopterin <=> Glycolaldehyde + 6-hydroxymethyl dihydropterin in the cytosol. 2-Amino-4-hydroxy-6-(D-erythro-1,2,3-trihydroxypropyl)-7,8- (EC 4.1.2.25), no gene assigned.
- ABEE + 6-hydroxymethyl dihydropterin => H2O + Dihydropteroate in the cytosol. 2-Amino-4-hydroxy-6-hydroxymethyl-7,8-dihydropteridine:4- (EC 2.5.1.15), no gene assigned.
- ATP + L-Glutamate + Dihydropteroate => ADP + Phosphate + H+ + Dihydrofolate in the cytosol. 7,8-dihydropteroate:L-glutamate ligase (ADP-forming) (EC 6.3.2.12, 6.3.2.17), no gene assigned.
- ATP + 6-hydroxymethyl dihydropterin => AMP + 2-Amino-4-hydroxy-6-hydroxymethyl-7-8-dihydropteridinediphosphate in the cytosol. ATP:2-amino-4-hydroxy-6-hydroxymethyl-7,8-dihydropteridine (EC 2.7.6.3), no gene assigned.
- ABEE + 2-Amino-4-hydroxy-6-hydroxymethyl-7-8-dihydropteridinediphosphate => PPi + Dihydropteroate in the cytosol. 2-Amino-4-hydroxy-6-hydroxymethyl-7,8-dihydropteridine- (EC 2.5.1.15), no gene assigned.
- L-Glutamine + Chorismate => L-Glutamate + ADC in the cytosol. chorismate:L-glutamine aminotransferase (EC 2.6.1.85), no gene assigned.
- ATP + L-Glutamate + Tetrahydrofolate => ADP + Phosphate + H+ + THF-L-glutamate in the cytosol. Tetrahydrofolate:L-glutamate gamma-ligase (ADP-forming) (EC 6.3.2.17), no gene assigned.

Subsystem: Folate biosynthesis